The Consensus Genome-Scale Metabolic Model of Yeast (hongzhonglu/digital_cell_course): Pyrimidine metabolism
Organism: Saccharomyces cerevisiae S288C
45 reactions and 34 genes.

reaction | equation | compartment | EC | gene rule | PMID
carbamoyl-phosphate synthase (glutamine-hydrolysing) | 2 ATP + bicarbonate + H2O + L-glutamine => 2 ADP + carbamoyl phosphate + 2 H+ + L-glutamate + phosphate | cytoplasm | 2.1.3.2, 6.3.5.5 | URA2 and CPA2 and CPA1 | -
aspartate carbamoyltransferase | carbamoyl phosphate + L-aspartate => H+ + N-carbamoyl-L-aspartate + phosphate | cytoplasm | 2.1.3.2, 6.3.5.5 | URA2 | -
dihydroorotase | (S)-dihydroorotate + H2O <=> H+ + N-carbamoyl-L-aspartate | cytoplasm | 3.5.2.3 | URA4 | 2897615
dCMP deaminase | dCMP + H+ + H2O <=> ammonium + dUMP | cytoplasm | 3.5.4.12 | DCD1 | -
thymidylate synthase | 5,10-methylenetetrahydrofolate + dUMP => dihydrofolic acid + dTMP | cytoplasm | 2.1.1.45 | CDC21 | -
dTMP kinase | ATP + dTMP => ADP + dTDP | cytoplasm | 2.7.4.9 | CDC8 | -
5'-nucleotidase (dTMP) | dTMP + H2O => phosphate + thymidine | cytoplasm | - | YGK1 or YBR242W | -
thymidine kinase (ATP:thymidine) | ATP + thymidine => ADP + dTMP + H+ | cytoplasm | - | - | -
uridylate kinase (dUMP) | ATP + dUMP => ADP + dUDP | cytoplasm | 2.7.4.14 | URA6 | -
5'-nucleotidase (dUMP) | dUMP + H2O => 2'-deoxyuridine + phosphate | cytoplasm | - | - | -
deoxyuridine kinase (ATP:deoxyuridine) | 2'-deoxyuridine + ATP => ADP + dUMP + H+ | cytoplasm | - | - | -
dihydoorotic acid dehydrogenase | (S)-dihydroorotate + fumarate => orotate + succinate | cytoplasm | 1.3.98.1 | URA1 | 1409592
orotate phosphoribosyltransferase | diphosphate + orotidine 5'-(dihydrogen phosphate) <=> orotate + PRPP | cytoplasm | 2.4.2.10 | URA5 or URA10 | -
uracil phosphoribosyltransferase | PRPP + uracil => diphosphate + UMP | cytoplasm | 2.4.2.9 | FUR1 | -
UMP kinase | ATP + UMP => ADP + UDP | cytoplasm | 2.7.4.14 | URA6 | -
nucleoside diphosphatase | H2O + UDP => H+ + phosphate + UMP | Golgi | 3.6.1.42 | GDA1 | -
nucleoside-diphosphate kinase (ATP:UDP) | ATP + UDP => ADP + UTP | cytoplasm | 2.7.4.6 | YNK1 | -
CTP synthase (glutamine) | ATP + H2O + L-glutamine + UTP => ADP + CTP + 2 H+ + L-glutamate + phosphate | cytoplasm | 6.3.4.2 | URA7 or URA8 | -
ribonucleoside-triphosphate reductase (CTP) | CTP + H+ + TRX1 => dCTP + H2O + TRX1 disulphide | cytoplasm | - | TRX2 | -
CTP synthase (NH3) | ammonium + ATP + UTP => ADP + CTP + 2 H+ + phosphate | cytoplasm | 6.3.4.2 | URA7 or URA8 | -
ribonucleoside-triphosphate reductase (UTP) | H+ + UTP + TRX1 => dUTP + H2O + TRX1 disulphide | cytoplasm | - | TRX2 | -
dUTP diphosphatase | dUTP + H2O => diphosphate + dUMP + H+ | cytoplasm | 3.6.1.23 | HAM1 or DUT1 | -
orotidine-5'-phosphate decarboxylase | H+ + orotidine 5'-(dihydrogen phosphate) => CO2 + UMP | cytoplasm | 4.1.1.23 | URA3 | -
UMP kinase | ATP + UMP => ADP + UDP | nucleus | 2.7.4.14 | URA6 | -
uridylate kinase (dUMP) | ATP + dUMP => ADP + dUDP | nucleus | 2.7.4.14 | URA6 | -
5'-nucleotidase (dCMP) | dCMP + H2O => deoxycytidine + phosphate | cytoplasm | - | YGK1 or YBR242W | -
deoxycytidine deaminase | deoxycytidine + H+ + H2O => 2'-deoxyuridine + ammonium | cytoplasm | 3.5.4.5 | CDD1 | -
CMP nucleosidase | CMP + H2O => cytosine + ribose-5-phosphate | cytoplasm | - | - | -
cytosine deaminase | cytosine + H+ + H2O => ammonium + uracil | cytoplasm | 3.5.4.1 | FCY1 | -
yUMP synthetase | ribose-5-phosphate + uracil <=> H2O + pseudouridine 5'-phosphate | cytoplasm | 5.4.99.-, 5.4.99.25, 5.4.99.44, 5.4.99.45 | DEG1 or PUS2 or PUS4 or PUS1 | -
pyrimidine-nucleoside phosphorylase (uracil) | phosphate + uridine <=> alpha-D-ribose 1-phosphate(2-) + uracil | cytoplasm | - | - | -
cytidylate kinase (CMP) | ATP + CMP => ADP + CDP | cytoplasm | - | URA6 | -
nucleoside diphosphate kinase | ATP + CDP => ADP + CTP | cytoplasm | 2.7.4.6 | YNK1 | -
ribonucleotide reductase | CDP + H+ + TRX1 => dCDP + H2O + TRX1 disulphide | cytoplasm | 1.17.4.1 | RNR1 or RNR4 or RNR3 or RNR2 | -
cytidylate kinase (dCMP) | ATP + dCMP <=> ADP + dCDP | cytoplasm | - | URA6 | -
alkaline phosphatase | H2O + uridine 2'-phosphate => phosphate + uridine | cytoplasm | 3.1.3.- | - | -
uridine kinase (ATP:uridine) | ATP + uridine => ADP + H+ + UMP | cytoplasm | 2.7.1.48 | DAS2 or URK1 | -
uridine kinase (GTP:uridine) | GTP + uridine => GDP + H+ + UMP | cytoplasm | 2.7.1.48 | DAS2 or URK1 | -
Uridine 3'-monophosphate phosphohydrolase | H2O + 3'-UMP => phosphate + uridine | cytoplasm | 3.1.3.6 | - | -
alkaline phosphatase | H2O + cytidine 2'-phosphate => cytidine + phosphate | cytoplasm | 3.1.3.- | - | -
cytidine deaminase | cytidine + H+ + H2O => ammonium + uridine | cytoplasm | 3.5.4.5 | CDD1 | -
cytidine kinase (ATP) | ATP + cytidine => ADP + CMP + H+ | cytoplasm | 2.7.1.48 | URK1 or DAS2 | -
deoxynucleotide 3'-phosphatase | H2O + thymidine 3'-monophosphate => phosphate + thymidine | cytoplasm | 3.1.3.34 | - | -
nucleotide-specific phosphatase (thymidine 5'-monophosphate) | H2O + thymidine 5'-monophosphate => phosphate + thymidine | cytoplasm | - | - | -
5-methylcytosine deaminase | H+ + H2O + 5-methylcytosine => ammonium + thymine | cytoplasm | 3.5.4.1 | FCY1 | -

Genes: URA2, CPA2, CPA1, URA7, URA8, CDD1, FCY1, DCD1, URA4, CDC8, HAM1, DUT1, URA1, GDA1, YNK1, URA5, URA10, URA3, TRX2, RNR1, RNR4, RNR3, RNR2, CDC21, URA6, FUR1, DAS2, URK1, DEG1, PUS2, PUS4, PUS1, YGK1, YBR242W